Thiamine metabolism in an organism or community that the file does not name
Subsystem of gapfilled_cpd00056_c0 (C-CoMP-STC/GEM-mit1002), a genome-scale metabolic model of an organism or community that the file does not name. It holds 8 reactions and 4 genes.
The model file names no subsystems; reactions are grouped by the subsystem or pathway that their identifiers have in BiGG, VMH, KEGG or MetaCyc, so a group may be only a fragment of its pathway.

- ATP + Toxopyrimidine → ADP + H+ + 4-Amino-5-phosphomethyl-2-methylpyrimidine in the cytosol. ATP:4-amino-5-hydroxymethyl-2-methylpyrimidine 5-phosphotransferase (EC 2.7.1.49), encoded by 91.
- ATP + H+ + 4-Amino-5-phosphomethyl-2-methylpyrimidine → ADP + 4-Amino-2-methyl-5-diphosphomethylpyrimidine in the cytosol. ATP:4-amino-2-methyl-5-phosphomethylpyrimidine phosphotransferase (EC 2.7.4.7), encoded by 91.
- 4-Methyl-5--2-phosphoethyl-thiazole + 4-Amino-2-methyl-5-diphosphomethylpyrimidine → PPi + Thiamine phosphate in the cytosol. 2-methyl-4-amino-5-hydroxymethylpyrimidine-diphosphate:4-methyl-5-(2-phosphoethyl)-thiazole 2-methyl-4-aminopyridine-5-methenyltransferase (EC 2.5.1.3), encoded by 91.
- ATP + H+ + Thiamine phosphate → ADP + TPP in the cytosol. ATP:thiamin-phosphate phosphotransferase (EC 2.7.4.16), encoded by 2605.
- 2 H+ + 4-Amino-2-methyl-5-diphosphomethylpyrimidine + 2-(2-Carboxy-4-methylthiazol-5-yl)ethyl phosphate → CO2 + PPi + Thiamine phosphate in the cytosol. thiamine-phosphate diphosphorylase (EC 2.5.1.3), encoded by 91.
- S-Adenosyl-L-methionine + AIR ⇌ Formate + L-Methionine + H+ + CO + 4-Amino-5-phosphomethyl-2-methylpyrimidine + 5'-Deoxyadenosine in the cytosol. thiC (gene name) (EC 4.1.99.17), encoded by 92.
- Pyruvate + H+ + Glyceraldehyde3-phosphate → CO2 + 1-deoxy-D-xylulose5-phosphate in the cytosol. 1-Deoxy-D-xylulose-5-phosphate pyruvate-lyase (carboxylating) (EC 2.2.1.7), encoded by 2603.
- ATP + Thiamin → AMP + TPP + H+ in the cytosol. ATP:thiamine diphosphotransferase (EC 2.7.6.2), no gene assigned.

Genes: 91, 2603, 2605, 92